One subsystem of SRR9206200.asm1 (Gibbons-Lab/2021_microbiome_course_data), a genome-scale metabolic model of an organism or community that the file does not name: 3 reactions and 4 genes.
The model file names no subsystems; reactions are grouped by the subsystem or pathway that their identifiers have in BiGG, VMH, KEGG or MetaCyc, so a group may be only a fragment of its pathway.

1. Phosphoribosylamine---glycine ligase, EC 6.3.4.13
   ATP + Glycine + 5-Phospho-beta-D-ribosylamine <-> ADP + N1-(5-Phospho-D-ribosyl)glycinamide + H+ + Phosphate  (cytosol)
   Genes: k141_9_14

2. Phosphoribosylformylglycinamidine cyclo-ligase, EC 6.3.3.1
   ATP + 2-(Formamido)-N1-(5-phospho-D-ribosyl)acetamidine -> ADP + 5-amino-1-(5-phospho-D-ribosyl)imidazole + Phosphate + H+  (cytosol)
   Genes: k141_9_17

3. Phosphoribosylaminoimidazole carboxylase  ATP dependent
   5-amino-1-(5-phospho-D-ribosyl)imidazole + ATP + CO2 + H2O -> 5-amino-1-(5-phospho-D-ribosyl)imidazole-4-carboxylate + ADP + 2 H+ + Phosphate  (cytosol)
   Genes: k141_9_21 and k141_9_22

Genes: k141_9_21, k141_9_22, k141_9_14, k141_9_17

Subsystem: Purine metabolism (De novo)